De Novo Triacylglycerol Biosynthesis TG(i-22:0/a-17:0/i-24:0) (SMP0104316, PW105356)

Organism: Mus musculus
Category: Metabolic

Steps
1. NADH + Dihydroxyacetone phosphate + Hydrogen Ion => NAD + Glycerol 3-phosphate; catalysed by Glycerol-3-phosphate dehydrogenase [NAD(+)], cytoplasmic (Gpd1)
2. Isodocosanoyl-CoA + Glycerol 3-phosphate => Coenzyme A + LPA(i-22:0/0:0); catalysed by Glycerol-3-phosphate acyltransferase 1, mitochondrial (Gpam)
3. Transport: LPA(i-22:0/0:0) [Mitochondrial Outer Membrane] => LPA(i-22:0/0:0) [Endoplasmic Reticulum Membrane]
4. Anteisoheptadecanoyl-CoA + LPA(i-22:0/0:0) => Coenzyme A + PA(i-22:0/a-17:0); catalysed by 1-acyl-sn-glycerol-3-phosphate acyltransferase beta (Agpat2)
5. Water + PA(i-22:0/a-17:0) => DG(i-22:0/a-17:0/0:0) + Phosphate; catalysed by Phosphatidate phosphatase LPIN1 (Lpin1)
6. Isotetracosanoyl-CoA + DG(i-22:0/a-17:0/0:0) => Coenzyme A + TG(i-22:0/a-17:0/i-24:0); catalysed by Diacylglycerol O-acyltransferase 1 (Dgat1)

Linked pathways
Glycolysis via Dihydroxyacetone phosphate

Proteins
Diacylglycerol O-acyltransferase 1 (Dgat1, Q9Z2A7); Glycerol-3-phosphate acyltransferase 1, mitochondrial (Gpam, Q61586); Phosphatidate phosphatase LPIN1 (Lpin1, Q91ZP3); 1-acyl-sn-glycerol-3-phosphate acyltransferase beta (Agpat2, Q8K3K7); Glycerol-3-phosphate dehydrogenase [NAD(+)], cytoplasmic (Gpd1, P13707)

Metabolites
Anteisoheptadecanoyl-CoA; Coenzyme A; DG(i-22:0/a-17:0/0:0); Dihydroxyacetone phosphate; Glycerol 3-phosphate; Hydrogen Ion; Isodocosanoyl-CoA; Isotetracosanoyl-CoA; LPA(i-22:0/0:0); NAD; NADH; PA(i-22:0/a-17:0); Phosphate; TG(i-22:0/a-17:0/i-24:0); Water

Summary
A triglyceride (TG, triacylglycerol, TAG, or triacylglyceride) is an ester derived from glycerol and three fatty acids. Triglycerides are the main constituents of body fat in humans and other animals, as well as vegetable fat. They are also present in the blood to enable the bidirectional transference of adipose fat and blood glucose from the liver, and are a major component of human skin oils (Wikipedia). De novo biosynthesis of triglycerides is also known as the phosphatidic acid pathway, and it is mainly associated with the liver and adipose tissue. All membrane-localized enzymes are coloured dark green in the image. First, dihydroxyacetone phosphate (or glycerone phosphate) from glycolysis is used by the cytosolic enzyme glycerol-3-phosphate dehydrogenase [NAD(+)] to synthesize sn-glycerol 3-phosphate. Second, the mitochondrial outer membrane enzyme glycerol-3-phosphate acyltransferase esterifies an acyl-group to the sn-1 position of sn-glycerol 3-phosphate to form 1-acyl-sn-glycerol 3-phosphate (lysophosphatidic acid or LPA). The next three steps are localized to the endoplasmic reticulum membrane. The enzyme 1-acyl-sn-glycerol-3-phosphate acyltransferase converts LPA into phosphatidic acid (1,2-diacyl-sn-glycerol 3-phosphate) by esterifying an acyl-group to the sn-2 position of the glycerol backbone. Next, magnesium-dependent phosphatidate phosphatase catalyzes the conversion of phosphatidic acid into diacylglycerol. Last, the enzyme diacylglycerol O-acyltransferase synthesizes triacylglycerol from diacylglycerol and a fatty acyl-CoA.